Microbial metabolism in diverse environments - Escherichia coli BL21-Gold(DE3)pLysS AG (part 2 of 2)
KEGG pathway ebd01120
Organism: Escherichia coli BL21-Gold(DE3)pLysS AG (Prokaryotes > Bacteria > Enterobacteria > Escherichia)
Projected from a reference pathway through KEGG orthologs, so not all of it need apply to this organism.

Further reactions:
Pyruvate + Succinate semialdehyde <=> 2,4-Dihydroxyhept-2-enedioate. Succinate semialdehyde + Pyruvate <=> 2,4-Dihydroxyhept-2-enedioate (R01647, EC 4.1.2.52). Catalysed by 4-hydroxy-2-oxoheptanedioate aldolase: ECBD_3671.
Succinate semialdehyde <=> Succinate. Succinate semialdehyde + NAD+ + H2O <=> Succinate + NADH + H+ (R00713, EC 1.2.1.16, 1.2.1.24). Catalysed by succinate-semialdehyde dehydrogenase / glutarate-semialdehyde dehydrogenase: ECBD_1058; succinate-semialdehyde dehydrogenase: ECBD_2117.
Succinate semialdehyde <=> Succinate. Succinate semialdehyde + NADP+ + H2O <=> Succinate + NADPH + H+ (R00714, EC 1.2.1.16, 1.2.1.79). Catalysed by succinate-semialdehyde dehydrogenase / glutarate-semialdehyde dehydrogenase: ECBD_1058; succinate-semialdehyde dehydrogenase: ECBD_2117.
L-Glutamate <=> L-Glutamine. 2 L-Glutamate + NADP+ <=> L-Glutamine + 2-Oxoglutarate + NADPH + H+ (R00114, EC 1.4.1.13). Catalysed by glutamate synthase (NADPH) large chain: ECBD_0530; glutamate synthase (NADPH) small chain: ECBD_0529.
2-Oxoglutarate <=> Succinyl-CoA. 2-Oxoglutarate + CoA + NAD+ <=> Succinyl-CoA + CO2 + NADH + H+ (R08549, EC 1.2.1.105). Catalysed by 2-oxoglutarate dehydrogenase E1 component: ECBD_2935; dihydrolipoyl dehydrogenase: ECBD_3503; 2-oxoglutarate dehydrogenase E2 component (dihydrolipoamide succinyltransferase): ECBD_2934.
L-Glutamate <=> 4-Aminobutanoate. L-Glutamate <=> 4-Aminobutanoate + CO2 (R00261, EC 4.1.1.15). Catalysed by glutamate decarboxylase: ECBD_0222, ECBD_2146.
4-Aminobutanoate <=> Succinate semialdehyde. 4-Aminobutanoate + 2-Oxoglutarate <=> Succinate semialdehyde + L-Glutamate (R01648, EC 2.6.1.19). Catalysed by 4-aminobutyrate aminotransferase: ECBD_2315; 4-aminobutyrate aminotransferase / (S)-3-amino-2-methylpropionate transaminase / 5-aminovalerate transaminase: ECBD_1057.
L-Glutamate <=> L-Glutamyl-tRNA(Glu). tRNA(Glu) + L-Glutamate + ATP <=> L-Glutamyl-tRNA(Glu) + Diphosphate + AMP (R05578, EC 6.1.1.17). Catalysed by glutamyl-tRNA synthetase: ECBD_1276.
L-Glutamyl-tRNA(Glu) <=> (S)-4-Amino-5-oxopentanoate. L-Glutamyl-tRNA(Glu) + NADPH + H+ <=> (S)-4-Amino-5-oxopentanoate + tRNA(Glu) + NADP+ (R04109, EC 1.2.1.70). Catalysed by glutamyl-tRNA reductase: ECBD_2411.
(S)-4-Amino-5-oxopentanoate <=> 5-Aminolevulinate. 5-Aminolevulinate <=> (S)-4-Amino-5-oxopentanoate (R02272, EC 5.4.3.8). Catalysed by glutamate-1-semialdehyde 2,1-aminomutase: ECBD_3464.
5-Aminolevulinate <=> Porphobilinogen. 2 5-Aminolevulinate <=> Porphobilinogen + 2 H2O (R00036, EC 4.2.1.24). Catalysed by porphobilinogen synthase: ECBD_3292.
Porphobilinogen <=> Hydroxymethylbilane. 4 Porphobilinogen + H2O <=> Hydroxymethylbilane + 4 Ammonia (R00084, EC 2.5.1.61). Catalysed by hydroxymethylbilane synthase: ECBD_4237.
Hydroxymethylbilane <=> Uroporphyrinogen III. Hydroxymethylbilane <=> Uroporphyrinogen III + H2O (R03165, EC 4.2.1.75). Catalysed by uroporphyrinogen-III synthase: ECBD_4238.
Uroporphyrinogen III <=> Precorrin 2. 2 S-Adenosyl-L-methionine + Uroporphyrinogen III <=> 2 S-Adenosyl-L-homocysteine + Precorrin 2 (R03194, EC 2.1.1.107). Catalysed by uroporphyrin-III C-methyltransferase / precorrin-2 dehydrogenase / sirohydrochlorin ferrochelatase: ECBD_0380; uroporphyrin-III C-methyltransferase: ECBD_4239.
Precorrin 2 <=> Sirohydrochlorin. Precorrin 2 + NAD+ <=> Sirohydrochlorin + NADH + H+ (R03947, EC 1.3.1.76). Catalysed by uroporphyrin-III C-methyltransferase / precorrin-2 dehydrogenase / sirohydrochlorin ferrochelatase: ECBD_0380.
Isocitrate <=> Glyoxylate. Isocitrate <=> Succinate + Glyoxylate (R00479, EC 4.1.3.1). Catalysed by isocitrate/methylisocitrate lyase: ECBD_4022.
3-Phospho-D-glycerate <=> 3-Phosphonooxypyruvate. 3-Phospho-D-glycerate + NAD+ <=> 3-Phosphonooxypyruvate + NADH + H+ (R01513, EC 1.1.1.95). Catalysed by D-3-phosphoglycerate dehydrogenase / 2-oxoglutarate reductase: ECBD_0825.
Glycerone phosphate <=> Methylglyoxal. Glycerone phosphate <=> Methylglyoxal + Orthophosphate (R01016, EC 4.2.3.3). Catalysed by methylglyoxal synthase: ECBD_2631.
D-Ribose 5-phosphate <=> 5-Phospho-alpha-D-ribose 1-diphosphate. ATP + D-Ribose 5-phosphate <=> AMP + 5-Phospho-alpha-D-ribose 1-diphosphate (R01049, EC 2.7.6.1). Catalysed by ribose-phosphate pyrophosphokinase: ECBD_2414.
L-Serine <=> O-Acetyl-L-serine. L-Serine + Acetyl-CoA <=> O-Acetyl-L-serine + CoA (R00586, EC 2.3.1.30). Catalysed by serine O-acetyltransferase: ECBD_0118.
Hydrogen sulfide + O-Acetyl-L-serine <=> Acetate + L-Cysteine. O-Acetyl-L-serine + Hydrogen sulfide <=> L-Cysteine + Acetate (R00897, EC 2.5.1.47). Catalysed by cysteine synthase: ECBD_1267.
L-Serine <=> 5,10-Methylenetetrahydromethanopterin. L-Serine + 5,6,7,8-Tetrahydromethanopterin <=> 5,10-Methylenetetrahydromethanopterin + Glycine + H2O (R09099, EC 2.1.2.1). Catalysed by glycine hydroxymethyltransferase: ECBD_1133.
2-Phospho-D-glycerate <=> 3-Phospho-D-glycerate (R01518, EC 5.4.2.11, 5.4.2.12). Catalysed by 2,3-bisphosphoglycerate-dependent phosphoglycerate mutase: ECBD_2912; 2,3-bisphosphoglycerate-independent phosphoglycerate mutase: ECBD_0113; 2,3-bisphosphoglycerate-dependent phosphoglycerate mutase: ECBD_3625.
alpha-D-Glucose 6-phosphate <=> beta-D-Fructose 6-phosphate (R02740, EC 5.3.1.9). Catalysed by glucose-6-phosphate isomerase: ECBD_4012.
4-Hydroxybenzoate <=> Phenol. 4-Hydroxybenzoate <=> Phenol + CO2 (R01238, EC 4.1.1.61). Catalysed by flavin prenyltransferase: ECBD_1348.
Formate <=> CO2. Formate + NAD+ <=> H+ + CO2 + NADH (R00519, EC 1.17.1.9). Catalysed by formate dehydrogenase major subunit: ECBD_4131; formate dehydrogenase iron-sulfur subunit: ECBD_4132; formate dehydrogenase subunit gamma: ECBD_4133.
S-(Hydroxymethyl)glutathione <=> S-Formylglutathione. S-(Hydroxymethyl)glutathione + NAD+ <=> S-Formylglutathione + NADH + H+ (R06983, EC 1.1.1.284). Catalysed by S-(hydroxymethyl)glutathione dehydrogenase / alcohol dehydrogenase: ECBD_3301.
S-Formylglutathione <=> Formate. S-Formylglutathione + H2O <=> Formate + Glutathione (R00527, EC 3.1.2.12). Catalysed by S-formylglutathione hydrolase: ECBD_1504, ECBD_3302.
D-Gluconic acid <=> 6-Phospho-D-gluconate. ATP + D-Gluconic acid <=> ADP + 6-Phospho-D-gluconate (R01737, EC 2.7.1.12). Catalysed by gluconokinase: ECBD_0306, ECBD_3768.
D-Gluconic acid <=> 2-Keto-D-gluconic acid. D-Gluconic acid + NADP+ <=> 2-Keto-D-gluconic acid + NADPH + H+ (R01739, EC 1.1.1.215). Catalysed by glyoxylate/hydroxypyruvate/2-ketogluconate reductase: ECBD_0184.
L-Aspartate 4-semialdehyde <=> (2S,4S)-4-Hydroxy-2,3,4,5-tetrahydrodipicolinate. L-Aspartate 4-semialdehyde + Pyruvate <=> (2S,4S)-4-Hydroxy-2,3,4,5-tetrahydrodipicolinate + H2O (R10147, EC 4.3.3.7). Catalysed by 4-hydroxy-tetrahydrodipicolinate synthase: ECBD_1211.
2-Oxohept-3-enedioate <=> 2,4-Dihydroxyhept-2-enedioate. 2-Oxohept-3-enedioate + H2O <=> 2,4-Dihydroxyhept-2-enedioate (R04132, EC 4.2.1.-). Catalysed by 2-oxo-hept-3-ene-1,7-dioate hydratase: ECBD_3670.
3-Hydroxypimeloyl-CoA <=> 3-Oxopimeloyl-CoA. 3-Hydroxypimeloyl-CoA + NAD+ <=> 3-Oxopimeloyl-CoA + NADH + H+ (R05305, EC 1.1.1.35). Catalysed by 3-hydroxyacyl-CoA dehydrogenase / enoyl-CoA hydratase / 3-hydroxybutyryl-CoA epimerase: ECBD_1319; 3-hydroxyacyl-CoA dehydrogenase / enoyl-CoA hydratase / 3-hydroxybutyryl-CoA epimerase / enoyl-CoA isomerase: ECBD_4179.
3-Oxopimeloyl-CoA <=> Glutaryl-CoA. 3-Oxopimeloyl-CoA + CoA <=> Glutaryl-CoA + Acetyl-CoA (R05586, EC 2.3.1.16). Catalysed by acetyl-CoA acyltransferase: ECBD_1318, ECBD_4180.
Xanthine <=> Urate. Xanthine + NAD+ + H2O <=> Urate + NADH + H+ (R02103, EC 1.17.1.4). Catalysed by xanthine dehydrogenase molybdenum-binding subunit: ECBD_0871; xanthine dehydrogenase YagR molybdenum-binding subunit: ECBD_3373; xanthine dehydrogenase YagS FAD-binding subunit: ECBD_3372; xanthine dehydrogenase FAD-binding subunit: ECBD_0870; xanthine dehydrogenase iron-sulfur-binding subunit: ECBD_0869; xanthine dehydrogenase YagT iron-sulfur-binding subunit: ECBD_3371.
5-Hydroxyisourate <=> 5-Hydroxy-2-oxo-4-ureido-2,5-dihydro-1H-imidazole-5-carboxylate. 5-Hydroxyisourate + H2O <=> 5-Hydroxy-2-oxo-4-ureido-2,5-dihydro-1H-imidazole-5-carboxylate (R06601, EC 3.5.2.17). Catalysed by 5-hydroxyisourate hydrolase: ECBD_1677.
(S)-Allantoin <=> Allantoate. (S)-Allantoin + H2O <=> Allantoate (R02425, EC 3.5.2.5). Catalysed by allantoinase: ECBD_3146.
Ammonia <=> L-Glutamine. ATP + L-Glutamate + Ammonia <=> ADP + Orthophosphate + L-Glutamine (R00253, EC 6.3.1.2). Catalysed by glutamine synthetase: ECBD_4157.
(S)-Ureidoglycolate <=> Oxalureate. (S)-Ureidoglycolate + NAD+ <=> Oxalureate + NADH + H+ (R02935, EC 1.1.1.350). Catalysed by ureidoglycolate dehydrogenase (NAD+): ECBD_3141.
(S)-Ureidoglycolate <=> Oxalureate. (S)-Ureidoglycolate + NADP+ <=> Oxalureate + NADPH + H+ (R02936, EC 1.1.1.154). Catalysed by ureidoglycolate dehydrogenase (NAD+): ECBD_3141.
Allantoate <=> (S)-Ureidoglycine. Allantoate + H2O <=> (S)-Ureidoglycine + Ammonia + CO2 (R02423, EC 3.5.3.9). Catalysed by allantoate deiminase: ECBD_3142.
(S)-Ureidoglycine <=> (S)-Ureidoglycolate. (S)-Ureidoglycine + H2O <=> (S)-Ureidoglycolate + Ammonia (R05554, EC 3.5.3.26). Catalysed by (S)-ureidoglycine aminohydrolase: ECBD_3143.
Dimethyl sulfide <=> Dimethyl sulfoxide. Dimethyl sulfide + Menaquinone + H2O <=> Dimethyl sulfoxide + Menaquinol (R09501, EC 1.8.5.3). Catalysed by anaerobic dimethyl sulfoxide reductase subunit A: ECBD_2701; anaerobic dimethyl sulfoxide reductase subunit B: ECBD_2700; anaerobic dimethyl sulfoxide reductase subunit C: ECBD_2699.
3'-Phosphoadenylyl sulfate <=> Adenylyl sulfate. 3'-Phosphoadenylyl sulfate + H2O <=> Adenylyl sulfate + Orthophosphate (R00508, EC 3.1.3.7). Catalysed by 3'(2'), 5'-bisphosphate nucleotidase: ECBD_3815.
O-Succinyl-L-homoserine + Hydrogen sulfide <=> L-Homocysteine + Succinate (R01288, EC 2.5.1.48). Catalysed by cystathionine gamma-synthase: ECBD_4084.
Thiosulfate <=> Sulfite. Thiosulfate + Cyanide ion <=> Sulfite + Thiocyanate (R01931, EC 2.8.1.1). Catalysed by thiosulfate/3-mercaptopyruvate sulfurtransferase: ECBD_1165; thiosulfate sulfurtransferase: ECBD_0317; thiosulfate sulfurtransferase: ECBD_2309.
Thiosulfate <=> Hydrogen sulfide. Thiosulfate + Menaquinol <=> Sulfite + Hydrogen sulfide + Menaquinone (R10149, EC 1.8.5.5). Catalysed by thiosulfate reductase cytochrome b subunit: ECBD_1975.
Carbamoyl phosphate <=> Ammonia + CO2. ATP + Ammonia + HCO3- <=> ADP + Carbamoyl phosphate + H2O (R00150, EC 2.7.2.2). Catalysed by carbamate kinase: ECBD_0863, ECBD_3137, ECBD_3334, ECBD_4205.
D-Glucose 1-phosphate <=> UDP-glucose. UTP + D-Glucose 1-phosphate <=> Diphosphate + UDP-glucose (R00289, EC 2.7.7.9). Catalysed by UTP--glucose-1-phosphate uridylyltransferase: ECBD_1613, ECBD_2386.
UDP-glucose <=> UDP-glucuronate. UDP-glucose + H2O + 2 NAD+ <=> UDP-glucuronate + 2 NADH + 2 H+ (R00286, EC 1.1.1.22). Catalysed by UDPglucose 6-dehydrogenase: ECBD_1631.
O-Phospho-L-serine <=> L-Serine. O-Phospho-L-serine + H2O <=> L-Serine + Orthophosphate (R00582, EC 3.1.3.3). Catalysed by phosphoserine phosphatase: ECBD_3632.
(R)-Lactate <=> Pyruvate. (R)-Lactate + NAD+ <=> Pyruvate + NADH + H+ (R00704, EC 1.1.1.28). Catalysed by D-lactate dehydrogenase (quinone): ECBD_1525; D-lactate dehydrogenase: ECBD_2243.
Ethanol <=> Acetaldehyde. Ethanol + NADP+ <=> Acetaldehyde + NADPH + H+ (R00746, EC 1.1.1.2). Catalysed by alcohol/geraniol dehydrogenase (NADP+): ECBD_3767; alcohol dehydrogenase (NADP+): ECBD_3332.
Ethanol <=> Acetaldehyde. Ethanol + NAD+ <=> Acetaldehyde + NADH + H+ (R00754, EC 1.1.1.1). Catalysed by S-(hydroxymethyl)glutathione dehydrogenase / alcohol dehydrogenase: ECBD_3301; alcohol dehydrogenase: ECBD_1237; acetaldehyde dehydrogenase / alcohol dehydrogenase: ECBD_2383; alcohol dehydrogenase, propanol-preferring: ECBD_2161; alcohol dehydrogenase: ECBD_0141.
D-Fructose 1-phosphate <=> Glycerone phosphate. D-Fructose 1-phosphate <=> Glycerone phosphate + D-Glyceraldehyde (R02568, EC 4.1.2.13). Catalysed by fructose-bisphosphate aldolase, class II: ECBD_0813; fructose-bisphosphate aldolase, class I: ECBD_1560.
D-Glucose 1-phosphate <=> alpha-D-Glucose. D-Glucose 1-phosphate + H2O <=> alpha-D-Glucose + Orthophosphate (R00947, EC 3.1.3.10). Catalysed by glucose-1-phosphatase: ECBD_2592; glucose-1-phosphatase: ECBD_4142.
alpha-D-Glucose <=> beta-D-Glucose (R01602, EC 5.1.3.3). Catalysed by aldose 1-epimerase: ECBD_4148.
beta-D-Glucose <=> beta-D-Glucose 6-phosphate. ATP + beta-D-Glucose <=> ADP + beta-D-Glucose 6-phosphate (R01600, EC 2.7.1.2). Catalysed by glucokinase: ECBD_1284.
alpha-D-Glucose <=> alpha-D-Glucose 6-phosphate. ATP + alpha-D-Glucose <=> ADP + alpha-D-Glucose 6-phosphate (R01786, EC 2.7.1.2). Catalysed by glucokinase: ECBD_1284.
D-Glucose 1-phosphate <=> alpha-D-Glucose 6-phosphate (R00959, EC 5.4.2.2). Catalysed by phosphoglucomutase: ECBD_2973.
Butanal <=> Butanoyl-CoA. Butanal + CoA + NAD+ <=> Butanoyl-CoA + NADH + H+ (R01172, EC 1.2.1.10). Catalysed by acetaldehyde dehydrogenase / alcohol dehydrogenase: ECBD_2383; acetaldehyde dehydrogenase: ECBD_3306.
Benzoyl phosphate <=> Benzoate. Benzoyl phosphate + H2O <=> Benzoate + Orthophosphate (R01421, EC 3.6.1.7). Catalysed by acylphosphatase: ECBD_2626.
D-Glucuronate <=> D-Fructuronate (R01482, EC 5.3.1.12). Catalysed by glucuronate isomerase: ECBD_0648.
Pyridoxamine <=> Pyridoxal. Pyridoxamine + H2O + Oxygen <=> Pyridoxal + Ammonia + Hydrogen peroxide (R01710, EC 1.4.3.5). Catalysed by pyridoxamine 5'-phosphate oxidase: ECBD_2005.
Pyridoxine <=> Pyridoxal. Pyridoxine + Oxygen <=> Pyridoxal + Hydrogen peroxide (R01711, EC 1.4.3.5). Catalysed by pyridoxamine 5'-phosphate oxidase: ECBD_2005.
L-Homoserine <=> O-Phospho-L-homoserine. ATP + L-Homoserine <=> ADP + O-Phospho-L-homoserine (R01771, EC 2.7.1.39). Catalysed by homoserine kinase: ECBD_3615.
O-Phospho-L-homoserine <=> L-Threonine. O-Phospho-L-homoserine + H2O <=> L-Threonine + Orthophosphate (R01466, EC 4.2.3.1). Catalysed by threonine synthase: ECBD_3614.
L-Threonine <=> Glycine. L-Threonine <=> Glycine + Acetaldehyde (R00751, EC 4.1.2.48). Catalysed by threonine aldolase: ECBD_2724.
L-Homoserine <=> L-Aspartate 4-semialdehyde. L-Homoserine + NAD+ <=> L-Aspartate 4-semialdehyde + NADH + H+ (R01773, EC 1.1.1.3). Catalysed by bifunctional aspartokinase / homoserine dehydrogenase 1: ECBD_3616; bifunctional aspartokinase / homoserine dehydrogenase 2: ECBD_4083.
L-Homoserine <=> L-Aspartate 4-semialdehyde. L-Homoserine + NADP+ <=> L-Aspartate 4-semialdehyde + NADPH + H+ (R01775, EC 1.1.1.3). Catalysed by bifunctional aspartokinase / homoserine dehydrogenase 1: ECBD_3616; bifunctional aspartokinase / homoserine dehydrogenase 2: ECBD_4083.
L-Homoserine <=> O-Succinyl-L-homoserine. Succinyl-CoA + L-Homoserine <=> CoA + O-Succinyl-L-homoserine (R01777, EC 2.3.1.46). Catalysed by homoserine O-succinyltransferase/O-acetyltransferase: ECBD_4024.
Pectin <=> Pectate. Pectin + n H2O <=> n Methanol + Pectate (R02362, EC 3.1.1.11). Catalysed by pectinesterase: ECBD_2910.
L-Rhamnose <=> L-Rhamnulose (R02437, EC 5.3.1.14). Catalysed by L-rhamnose isomerase: ECBD_4121.
L-Rhamnulose <=> L-Rhamnulose 1-phosphate. ATP + L-Rhamnulose <=> ADP + L-Rhamnulose 1-phosphate (R03014, EC 2.7.1.5). Catalysed by rhamnulokinase: ECBD_4120.
L-Rhamnulose 1-phosphate <=> (S)-Lactaldehyde + Glycerone phosphate. L-Rhamnulose 1-phosphate <=> Glycerone phosphate + (S)-Lactaldehyde (R02263, EC 4.1.2.19). Catalysed by rhamnulose-1-phosphate aldolase: ECBD_4122.
(S)-Lactaldehyde <=> (S)-Lactate. (S)-Lactaldehyde + NAD+ + H2O <=> (S)-Lactate + NADH + H+ (R01446, EC 1.2.1.22). Catalysed by lactaldehyde dehydrogenase / glycolaldehyde dehydrogenase: ECBD_2225.
L-Rhamnonate <=> 2-Dehydro-3-deoxy-L-rhamnonate. L-Rhamnonate <=> 2-Dehydro-3-deoxy-L-rhamnonate + H2O (R03774, EC 4.2.1.90). Catalysed by L-rhamnonate dehydratase: ECBD_1412.
2-Dehydro-3-deoxy-L-rhamnonate <=> (S)-Lactaldehyde. 2-Dehydro-3-deoxy-L-rhamnonate <=> (S)-Lactaldehyde + Pyruvate (R02261, EC 4.1.2.53). Catalysed by 2-dehydro-3-deoxy-L-rhamnonate aldolase: ECBD_1414.
D-Mannonate <=> D-Fructuronate. D-Mannonate + NAD+ <=> D-Fructuronate + NADH + H+ (R02454, EC 1.1.1.57). Catalysed by fructuronate reductase: ECBD_2097, ECBD_3712.
Trimethylamine N-oxide <=> Trimethylamine. Trimethylamine + 2 Ferricytochrome c + H2O <=> Trimethylamine N-oxide + 2 Ferrocytochrome c + 2 H+ (R02560, EC 1.7.2.3). Catalysed by trimethylamine-N-oxide reductase (cytochrome c): ECBD_2597; trimethylamine-N-oxide reductase (cytochrome c): ECBD_1766.
4-Hydroxyphenylacetate <=> 3,4-Dihydroxyphenylacetate. 4-Hydroxyphenylacetate + Oxygen + NADH + H+ <=> 3,4-Dihydroxyphenylacetate + NAD+ + H2O (R02698, EC 1.14.14.9). Catalysed by 4-hydroxyphenylacetate 3-monooxygenase: ECBD_3674; flavin reductase (NADH): ECBD_3675.
N-Succinyl-LL-2,6-diaminoheptanedioate <=> LL-2,6-Diaminoheptanedioate. N-Succinyl-LL-2,6-diaminoheptanedioate + H2O <=> Succinate + LL-2,6-Diaminoheptanedioate (R02734, EC 3.5.1.18). Catalysed by succinyl-diaminopimelate desuccinylase: ECBD_1218.
LL-2,6-Diaminoheptanedioate <=> meso-2,6-Diaminoheptanedioate (R02735, EC 5.1.1.7). Catalysed by diaminopimelate epimerase: ECBD_4232.
meso-2,6-Diaminoheptanedioate <=> L-Lysine. meso-2,6-Diaminoheptanedioate <=> L-Lysine + CO2 (R00451, EC 4.1.1.20). Catalysed by diaminopimelate decarboxylase: ECBD_0886.
Oxamate + Carbamoyl phosphate <=> Oxalureate. Carbamoyl phosphate + Oxamate <=> Orthophosphate + Oxalureate (R02937, EC 2.1.3.5). Catalysed by oxamate carbamoyltransferase subunit AllF: ECBD_3140, ECBD_4203.
L-Fucose <=> L-Fuculose (R03163, EC 5.3.1.25, 5.3.1.3). Catalysed by L-fucose/D-arabinose isomerase: ECBD_0920.
L-Fuculose <=> L-Fuculose 1-phosphate. ATP + L-Fuculose <=> ADP + L-Fuculose 1-phosphate (R03241, EC 2.7.1.51). Catalysed by L-fuculokinase: ECBD_0919.
D-Fructose <=> D-Fructose 1-phosphate. Protein N(pi)-phospho-L-histidine + D-Fructose <=> Protein histidine + D-Fructose 1-phosphate (R03232, EC 2.7.1.202). Catalysed by fructose PTS system EIIBC or EIIC component: ECBD_1491.
D-Allose <=> D-Allose 6-phosphate. ATP + D-Allose <=> ADP + D-Allose 6-phosphate (R03576, EC 2.7.1.55). Catalysed by allose kinase: ECBD_3946.
D-Allose 6-phosphate <=> D-Allulose 6-phosphate (R09030, EC 5.3.1.6). Catalysed by ribose 5-phosphate isomerase B: ECBD_3940.
D-Allulose 6-phosphate <=> D-Fructose 6-phosphate (R09031, EC 5.1.3.-). Catalysed by D-allulose-6-phosphate 3-epimerase: ECBD_3945.
Geraniol <=> Geranial. Geraniol + NADP+ <=> Geranial + NADPH + H+ (R03581, EC 1.1.1.183). Catalysed by alcohol/geraniol dehydrogenase (NADP+): ECBD_3767.
7-Methyl-3-oxo-6-octenoyl-CoA <=> 5-Methylhex-4-enoyl-CoA + Acetyl-CoA. 7-Methyl-3-oxo-6-octenoyl-CoA + CoA <=> 5-Methylhex-4-enoyl-CoA + Acetyl-CoA (R08091, EC 2.3.1.16). Catalysed by acetyl-CoA acyltransferase: ECBD_1318, ECBD_4180.
(2E)-5-Methylhexa-2,4-dienoyl-CoA <=> 3-Hydroxy-5-methylhex-4-enoyl-CoA. (2E)-5-Methylhexa-2,4-dienoyl-CoA + H2O <=> 3-Hydroxy-5-methylhex-4-enoyl-CoA (R08093, EC 4.2.1.17). Catalysed by 3-hydroxyacyl-CoA dehydrogenase / enoyl-CoA hydratase / 3-hydroxybutyryl-CoA epimerase: ECBD_1319; 3-hydroxyacyl-CoA dehydrogenase / enoyl-CoA hydratase / 3-hydroxybutyryl-CoA epimerase / enoyl-CoA isomerase: ECBD_4179.
3-Hydroxy-5-methylhex-4-enoyl-CoA <=> 5-Methyl-3-oxo-4-hexenoyl-CoA. 3-Hydroxy-5-methylhex-4-enoyl-CoA + NAD+ <=> 5-Methyl-3-oxo-4-hexenoyl-CoA + NADH + H+ (R08094, EC 1.1.1.35). Catalysed by 3-hydroxyacyl-CoA dehydrogenase / enoyl-CoA hydratase / 3-hydroxybutyryl-CoA epimerase: ECBD_1319; 3-hydroxyacyl-CoA dehydrogenase / enoyl-CoA hydratase / 3-hydroxybutyryl-CoA epimerase / enoyl-CoA isomerase: ECBD_4179.
5-Methyl-3-oxo-4-hexenoyl-CoA <=> 3-Methylcrotonyl-CoA. 5-Methyl-3-oxo-4-hexenoyl-CoA + CoA <=> 3-Methylcrotonyl-CoA + Acetyl-CoA (R08095, EC 2.3.1.16). Catalysed by acetyl-CoA acyltransferase: ECBD_1318, ECBD_4180.
O-Phospho-L-serine <=> 3-Phosphonooxypyruvate. O-Phospho-L-serine + 2-Oxoglutarate <=> 3-Phosphonooxypyruvate + L-Glutamate (R04173, EC 2.6.1.52). Catalysed by phosphoserine aminotransferase: ECBD_2688.
2,3,4,5-Tetrahydrodipicolinate <=> (2S,4S)-4-Hydroxy-2,3,4,5-tetrahydrodipicolinate. 2,3,4,5-Tetrahydrodipicolinate + NAD+ + H2O <=> (2S,4S)-4-Hydroxy-2,3,4,5-tetrahydrodipicolinate + NADH + H+ (R04198, EC 1.17.1.8). Catalysed by 4-hydroxy-tetrahydrodipicolinate reductase: ECBD_3585.
2,3,4,5-Tetrahydrodipicolinate <=> (2S,4S)-4-Hydroxy-2,3,4,5-tetrahydrodipicolinate. 2,3,4,5-Tetrahydrodipicolinate + NADP+ + H2O <=> (2S,4S)-4-Hydroxy-2,3,4,5-tetrahydrodipicolinate + NADPH + H+ (R04199, EC 1.17.1.8). Catalysed by 4-hydroxy-tetrahydrodipicolinate reductase: ECBD_3585.
Protoanemonin <=> cis-Acetylacrylate. Protoanemonin + H2O <=> cis-Acetylacrylate (R05510, EC 3.1.1.45). Catalysed by carboxymethylenebutenolidase: ECBD_0738, ECBD_4199.
2,3,4,5-Tetrahydrodipicolinate <=> N-Succinyl-2-L-amino-6-oxoheptanedioate. Succinyl-CoA + 2,3,4,5-Tetrahydrodipicolinate + H2O <=> CoA + N-Succinyl-2-L-amino-6-oxoheptanedioate (R04365, EC 2.3.1.117). Catalysed by 2,3,4,5-tetrahydropyridine-2,6-dicarboxylate N-succinyltransferase: ECBD_3453.
N-Succinyl-LL-2,6-diaminoheptanedioate <=> N-Succinyl-2-L-amino-6-oxoheptanedioate. N-Succinyl-LL-2,6-diaminoheptanedioate + 2-Oxoglutarate <=> N-Succinyl-2-L-amino-6-oxoheptanedioate + L-Glutamate (R04475, EC 2.6.1.17). Catalysed by acetylornithine/N-succinyldiaminopimelate aminotransferase: ECBD_0389.
cis-4-Carboxymethylenebut-2-en-4-olide <=> 2-Maleylacetate. cis-4-Carboxymethylenebut-2-en-4-olide + H2O <=> 2-Maleylacetate (R03893, EC 3.1.1.45). Catalysed by carboxymethylenebutenolidase: ECBD_0738, ECBD_4199.
trans-3-Chloro-2-propene-1-ol <=> trans-3-Chloroallyl aldehyde. trans-3-Chloro-2-propene-1-ol + NAD+ <=> trans-3-Chloroallyl aldehyde + NADH + H+ (R05233, EC 1.1.1.1). Catalysed by S-(hydroxymethyl)glutathione dehydrogenase / alcohol dehydrogenase: ECBD_3301; acetaldehyde dehydrogenase / alcohol dehydrogenase: ECBD_2383; alcohol dehydrogenase, propanol-preferring: ECBD_2161; alcohol dehydrogenase: ECBD_0141.
cis-3-Chloro-2-propene-1-ol <=> cis-3-Chloroallyl aldehyde. cis-3-Chloro-2-propene-1-ol + NAD+ <=> cis-3-Chloroallyl aldehyde + NADH + H+ (R05234, EC 1.1.1.1). Catalysed by S-(hydroxymethyl)glutathione dehydrogenase / alcohol dehydrogenase: ECBD_3301; acetaldehyde dehydrogenase / alcohol dehydrogenase: ECBD_2383; alcohol dehydrogenase, propanol-preferring: ECBD_2161; alcohol dehydrogenase: ECBD_0141.
Phenylacetaldehyde <=> Phenylacetic acid. Phenylacetaldehyde + NAD+ + H2O <=> Phenylacetic acid + NADH + H+ (R02536, EC 1.2.1.39). Catalysed by phenylacetaldehyde dehydrogenase: ECBD_2238.
Benzoylacetyl-CoA <=> Benzoyl-CoA. Benzoylacetyl-CoA + CoA <=> Benzoyl-CoA + Acetyl-CoA (R05506, EC 2.3.1.16). Catalysed by acetyl-CoA acyltransferase: ECBD_1318, ECBD_4180.
3-(2,3-Dihydroxyphenyl)propanoate <=> 2-Hydroxy-6-oxonona-2,4-diene-1,9-dioate. 3-(2,3-Dihydroxyphenyl)propanoate + Oxygen <=> 2-Hydroxy-6-oxonona-2,4-diene-1,9-dioate (R04376, EC 1.13.11.16). Catalysed by 2,3-dihydroxyphenylpropionate 1,2-dioxygenase: ECBD_3309.
3-(3-Hydroxyphenyl)propanoic acid <=> 3-(2,3-Dihydroxyphenyl)propanoate. 3-(3-Hydroxyphenyl)propanoic acid + Oxygen + NADH + H+ <=> 3-(2,3-Dihydroxyphenyl)propanoate + H2O + NAD+ (R06786, EC 1.14.13.127). Catalysed by 3-(3-hydroxy-phenyl)propionate hydroxylase: ECBD_3310.
Phenylpropanoate <=> cis-3-(Carboxy-ethyl)-3,5-cyclo-hexadiene-1,2-diol. Phenylpropanoate + Oxygen + NADH + H+ <=> cis-3-(Carboxy-ethyl)-3,5-cyclo-hexadiene-1,2-diol + NAD+ (R06782, EC 1.14.12.19). Catalysed by 3-phenylpropionate/trans-cinnamate dioxygenase ferredoxin reductase component: ECBD_1142; 3-phenylpropionate/trans-cinnamate dioxygenase subunit alpha: ECBD_1146; 3-phenylpropionate/trans-cinnamate dioxygenase subunit beta: ECBD_1145; 3-phenylpropionate/trans-cinnamate dioxygenase ferredoxin component: ECBD_1144.
cis-3-(Carboxy-ethyl)-3,5-cyclo-hexadiene-1,2-diol <=> 3-(2,3-Dihydroxyphenyl)propanoate. cis-3-(Carboxy-ethyl)-3,5-cyclo-hexadiene-1,2-diol + NAD+ <=> 3-(2,3-Dihydroxyphenyl)propanoate + NADH + H+ (R06784, EC 1.3.1.87). Catalysed by 2,3-dihydroxy-2,3-dihydrophenylpropionate dehydrogenase: ECBD_1143.
Lactoyl-CoA <=> (S)-Lactate. Lactoyl-CoA + Acetate <=> (S)-Lactate + Acetyl-CoA (R05508, EC 2.8.3.1). Catalysed by propionate CoA-transferase: ECBD_3828.
cis-2-Chloro-4-carboxymethylenebut-2-en-1,4-olide <=> 2-Chloromaleylacetate. cis-2-Chloro-4-carboxymethylenebut-2-en-1,4-olide + H2O <=> 2-Chloromaleylacetate (R05511, EC 3.1.1.45). Catalysed by carboxymethylenebutenolidase: ECBD_0738, ECBD_4199.
trans-4-Carboxymethylenebut-2-en-4-olide <=> 2-Maleylacetate. trans-4-Carboxymethylenebut-2-en-4-olide + H2O <=> 2-Maleylacetate (R06838, EC 3.1.1.45). Catalysed by carboxymethylenebutenolidase: ECBD_0738, ECBD_4199.
Biuret <=> Urea-1-carboxylate. Biuret + H2O <=> Urea-1-carboxylate + Ammonia (R05563, EC 3.5.1.84). Catalysed by biuret amidohydrolase: ECBD_4201.
D-Mannonate <=> 2-Dehydro-3-deoxy-D-gluconate. D-Mannonate <=> 2-Dehydro-3-deoxy-D-gluconate + H2O (R05606, EC 4.2.1.8). Catalysed by mannonate dehydratase: ECBD_3713; mannonate dehydratase: ECBD_2065.
2,5-Dichloro-carboxymethylenebut-2-en-4-olide <=> 2,5-Dichloro-4-oxohex-2-enedioate. 2,5-Dichloro-carboxymethylenebut-2-en-4-olide + H2O <=> 2,5-Dichloro-4-oxohex-2-enedioate (R06835, EC 3.1.1.45). Catalysed by carboxymethylenebutenolidase: ECBD_0738, ECBD_4199.
1-Hydroxymethylnaphthalene <=> 1-Naphthaldehyde. 1-Hydroxymethylnaphthalene + NAD+ <=> 1-Naphthaldehyde + NADH + H+ (R06917, EC 1.1.1.1). Catalysed by S-(hydroxymethyl)glutathione dehydrogenase / alcohol dehydrogenase: ECBD_3301; acetaldehyde dehydrogenase / alcohol dehydrogenase: ECBD_2383; alcohol dehydrogenase, propanol-preferring: ECBD_2161; alcohol dehydrogenase: ECBD_0141.
(2-Naphthyl)methanol <=> 2-Naphthaldehyde. (2-Naphthyl)methanol + NAD+ <=> 2-Naphthaldehyde + NADH + H+ (R06927, EC 1.1.1.1). Catalysed by S-(hydroxymethyl)glutathione dehydrogenase / alcohol dehydrogenase: ECBD_3301; acetaldehyde dehydrogenase / alcohol dehydrogenase: ECBD_2383; alcohol dehydrogenase, propanol-preferring: ECBD_2161; alcohol dehydrogenase: ECBD_0141.
3-Hydroxy-5-oxohexanoate <=> 3-Hydroxy-5-oxohexanoyl-CoA. 3-Hydroxy-5-oxohexanoate + Acetyl-CoA <=> 3-Hydroxy-5-oxohexanoyl-CoA + Acetate (R07832, EC 2.8.3.8). Catalysed by acetate CoA/acetoacetate CoA-transferase alpha subunit: ECBD_1438; acetate CoA/acetoacetate CoA-transferase beta subunit: ECBD_1437; acetate CoA-transferase: ECBD_1952.
Trinitrotoluene <=> 4-Hydroxylamino-2,6-dinitrotoluene. Trinitrotoluene + 2 NADPH + 2 H+ <=> 4-Hydroxylamino-2,6-dinitrotoluene + 2 NADP+ + H2O (R08014, EC 1.-.-.-). Catalysed by nitroreductase: ECBD_2743; nitroreductase / dihydropteridine reductase: ECBD_3084; N-ethylmaleimide reductase: ECBD_1993.
2,4-Diamino-6-nitrotoluene <=> 2,4-Diamino-6-hydroxylaminotoluene (R08034, EC 1.12.99.6). Catalysed by hydrogenase large subunit: ECBD_0744, ECBD_2622; hydrogenase small subunit: ECBD_0741, ECBD_2623.
Trinitrotoluene <=> 4-Hydroxylamino-2,6-dinitrotoluene. Trinitrotoluene + 2 NADH + 2 H+ <=> 4-Hydroxylamino-2,6-dinitrotoluene + 2 NAD+ + H2O (R08017, EC 1.-.-.-). Catalysed by nitroreductase: ECBD_2743; nitroreductase / dihydropteridine reductase: ECBD_3084; N-ethylmaleimide reductase: ECBD_1993.
Trinitrotoluene <=> 2-Hydroxylamino-4,6-dinitrotoluene. Trinitrotoluene + 2 NADH + 2 H+ <=> 2-Hydroxylamino-4,6-dinitrotoluene + 2 NAD+ + H2O (R08042, EC 1.-.-.-). Catalysed by nitroreductase: ECBD_2743; nitroreductase / dihydropteridine reductase: ECBD_3084; N-ethylmaleimide reductase: ECBD_1993.
Nerol <=> cis-Citral. Nerol + NADP+ <=> cis-Citral + NADPH + H+ (R08083, EC 1.1.1.183). Catalysed by alcohol/geraniol dehydrogenase (NADP+): ECBD_3767.
5-Fluoromuconolactone <=> 2-Maleylacetate. 5-Fluoromuconolactone + H2O <=> 2-Maleylacetate + Hydrofluoric acid (R08120, EC 3.1.1.45). Catalysed by carboxymethylenebutenolidase: ECBD_0738, ECBD_4199.
4-Fluoromuconolactone <=> 2-Maleylacetate. 4-Fluoromuconolactone + H2O <=> 2-Maleylacetate + Hydrofluoric acid (R08121, EC 3.1.1.45). Catalysed by carboxymethylenebutenolidase: ECBD_0738, ECBD_4199.
2,3,5-Trichlorodienelactone <=> 2,3,5-Trichloromaleylacetate. 2,3,5-Trichlorodienelactone + H2O <=> 2,3,5-Trichloromaleylacetate (R09136, EC 3.1.1.45). Catalysed by carboxymethylenebutenolidase: ECBD_0738, ECBD_4199.
3-Chloro-2-methyldienelactone <=> 3-Chloro-2-methylmaleylacetate. 3-Chloro-2-methyldienelactone + H2O <=> 3-Chloro-2-methylmaleylacetate (R09220, EC 3.1.1.45). Catalysed by carboxymethylenebutenolidase: ECBD_0738, ECBD_4199.
2-Chloro-5-methyl-cis-dienelactone <=> 2-Chloro-5-methylmaleylacetate. 2-Chloro-5-methyl-cis-dienelactone + H2O <=> 2-Chloro-5-methylmaleylacetate (R09222, EC 3.1.1.45). Catalysed by carboxymethylenebutenolidase: ECBD_0738, ECBD_4199.
(R)-Lactate <=> Methylglyoxal. (R)-Lactate <=> Methylglyoxal + H2O (R09796, EC 4.2.1.130). Catalysed by D-lactate dehydratase / protein deglycase: ECBD_1680.
Methanesulfonic acid <=> Sulfite. Methanesulfonic acid + Reduced FMN + Oxygen <=> FMN + Sulfite + H2O + Formaldehyde (R10206, EC 1.14.14.34, 1.14.14.5). Catalysed by FMN reductase: ECBD_2658; alkanesulfonate monooxygenase: ECBD_2660.
3,24-Dioxocholest-4-en-26-oyl-CoA <=> 3-Oxochol-4-en-24-oyl-CoA. 3,24-Dioxocholest-4-en-26-oyl-CoA + CoA <=> 3-Oxochol-4-en-24-oyl-CoA + Propanoyl-CoA (R13467, EC 2.3.1.16). Catalysed by acetyl-CoA acyltransferase: ECBD_1318, ECBD_4180.
3,22-Dioxochol-4-en-24-oyl-CoA <=> 3-Oxopregnene-20-carboxyl-CoA. 3,22-Dioxochol-4-en-24-oyl-CoA + CoA <=> 3-Oxopregnene-20-carboxyl-CoA + Acetyl-CoA (R13471, EC 2.3.1.16). Catalysed by acetyl-CoA acyltransferase: ECBD_1318, ECBD_4180.
3-[(3aS,4S,5R,7aS)-5-Hydroxy-7a-methyl-1-oxooctahydro-1H-inden-4-yl]-3-oxopropanoyl-CoA <=> (3aS,4S,5R,7aS)-5-Hydroxy-7a-methyl-1-oxooctahydro-1H-indene-4-carboxyl-CoA + Acetyl-CoA. 3-[(3aS,4S,5R,7aS)-5-Hydroxy-7a-methyl-1-oxooctahydro-1H-inden-4-yl]-3-oxopropanoyl-CoA + CoA <=> (3aS,4S,5R,7aS)-5-Hydroxy-7a-methyl-1-oxooctahydro-1H-indene-4-carboxyl-CoA + Acetyl-CoA (R13479, EC 2.3.1.16). Catalysed by acetyl-CoA acyltransferase: ECBD_1318, ECBD_4180.
9-Carboxy-6-methyl-3,7-dioxononanoyl-CoA <=> 7-Carboxy-4-methyl-5-oxoheptanoyl-CoA. 9-Carboxy-6-methyl-3,7-dioxononanoyl-CoA + CoA <=> 7-Carboxy-4-methyl-5-oxoheptanoyl-CoA + Acetyl-CoA (R13483, EC 2.3.1.16). Catalysed by acetyl-CoA acyltransferase: ECBD_1318, ECBD_4180.
Triuret <=> 1-Carboxybiuret. Triuret + H2O <=> 1-Carboxybiuret + Ammonia (R13636, EC 3.5.2.-). Catalysed by triuret hydrolase: ECBD_4201.

Other genes on the map:
ECBD_0879: 4-deoxy-L-threo-5-hexosulose-uronate ketol-isomerase [K01815; EC 5.3.1.17]
ECBD_0918: RbsD or FucU transport [K02431; EC 5.1.3.29]
ECBD_2598: trimethylamine-N-oxide reductase c-type cytochrome TorC [K03532]
ECBD_2596: cytoplasmic chaperone TorD family protein [K03533]
ECBD_1159: ferredoxin, 2Fe-2S type, ISC system [K04755]
ECBD_1765: NapC/NirT cytochrome c domain protein [K07821]

Modules complete in this genome:
Pentose phosphate pathway, non-oxidative phase, fructose-6P => ribose-5P (M00007)
Assimilatory sulfate reduction, sulfate => H2S (M00176)
Homoprotocatechuate degradation, homoprotocatechuate => 2-oxohept-3-enedioate (M00533)
Trans-cinnamate degradation, trans-cinnamate => acetyl-CoA (M00545)
Ascorbate degradation, ascorbate => D-xylulose-5P (M00550)
Dissimilatory nitrate reduction, nitrate => ammonia (M00530)
Galacturonate degradation, bacteria, galacturonate => pyruvate + glyceraldehyde-3P (M00631)
Phosphate acetyltransferase-acetate kinase pathway, acetyl-CoA => acetate (M00579)
CAM (Crassulacean acid metabolism), dark (M00168)
Lysine degradation, bacteria, L-lysine => succinate (M00956)
Methylcitrate cycle (M00982)
